Starch and sucrose metabolism in Bacillus cereus BAG3O 1
Subsystem of AGORA2 Bacillus cereus BAG3O 1, a genome-scale metabolic model of Bacillus cereus BAG3O 1, version 2.01. It holds 24 reactions and 24 genes.

- 8 H2O + starch, structure 1 (1,6-{7[1,4-Glc], 4[1,4-Glc]}) → 8 D-glucose + starch, structure 2 (1,6-{2[1,4-Glc], [1,4-Glc]}) in the extracellular space. Alpha-Amylase, Extracellular (Strch1 -> Strch2), no gene assigned.
- H2O + starch, structure 2 (1,6-{2[1,4-Glc], [1,4-Glc]}) → D-glucose + Maltose in the extracellular space. Oligo-1, 6-Glucosidase (Strch2 ->Strch3), Extracellular, no gene assigned.
- glycogen, structure 2 (glycogenin-1,6-{7[1,4-Glc], 4[1,4-Glc]}) + 8 H2O → 8 D-glucose + glycogen, structure 4 (glycogenin-1,6-{2[1,4-Glc], [1,4-Glc]}) in the extracellular space. Alpha-Amylase, Extracellular (Glygn2 -> Glygn4), no gene assigned.
- glycogen, structure 4 (glycogenin-1,6-{2[1,4-Glc], [1,4-Glc]}) + H2O → D-glucose + glycogen, structure 5 (glycogenin-2[1,4-Glc]) in the extracellular space. Oligo-1, 6-Glucosidase (Glygn4 -> Glygn5), Extracellular, no gene assigned.
- glycogen, structure 5 (glycogenin-2[1,4-Glc]) + H2O → Tyr-194 of apo-glycogenin protein (primer for glycogen synthesis) + Maltose in the extracellular space. Glucoamylase, Extracellular (Glygn5 -> Malt), no gene assigned.
- cellobiose + H2O → 2 D-glucose in the cytosol. 1,4-beta-D-Glucan glucohydrolase (EC 3.2.1.21), encoded by KQ1_RS04640 or KQ1_RS18675 or WP_016135214.1.
- H2O + alpha-Methyl-D-glucoside ⇌ D-glucose + methanol in the cytosol. beta-glucosidase (methyl-alpha-D-glucoside) (EC 3.2.1.21), encoded by KQ1_RS18675 or KQ1_RS04640 or WP_016135214.1.
- H2O + beta-Methylglucoside ⇌ D-glucose + methanol in the cytosol. beta-glucosidase (EC 3.2.1.21), encoded by WP_016135214.1 or KQ1_RS04640 or KQ1_RS18675.
- 2 Sucrose ⇌ 1F-beta-D-Fructosylsucrose + D-glucose in the cytosol. Sucrose:sucrose 1F-beta-D-fructosyltransferase, encoded by WP_016089360.1 or KQ1_RS23465 or WP_000658380.1 or KQ1_RS02750.
- Dextrin + 5 H2O → 6 D-glucose in the cytosol. Maltodextrin glucosidase (dextrin) (EC 3.2.1.20), encoded by KQ1_RS20090 or WP_033659764.1.
- ADP alpha-D-glucoside(2-) → ADP + Glycogen + H+ in the cytosol. glycogen synthase (ADPGlc) (EC 2.4.1.21), encoded by KQ1_RS24415.
- Glycogen + phosphate → D-Glucose 1-phosphate in the cytosol. glycogen phosphorylase, encoded by KQ1_RS24410.
- 3-Phospho-D-glyceroyl phosphate + D-Glucose 1-phosphate → 3-Phospho-D-glycerate + Alpha-D-Glucose 1,6-bisphosphate in the cytosol. 3 phospho D glyceroyl phosphate alpha D glucose 1 phosphate 6 phosphotransferase, encoded by KQ1_RS22970.
- CTP + D-Glucose 1-phosphate + H+ ⇌ CDPglucose + Diphosphate in the cytosol. Glucose-1-phosphate cytidylyltransferase (EC 2.7.7.33), encoded by WP_016135022.1 or KQ1_RS16690.
- 2 D-Glucose 1-phosphate + H+ → Alpha-D-Glucose 1,6-bisphosphate + D-glucose in the cytosol. D Glucose 1 phosphate D glucose 1 phosphate 6 phosphotransferase irreversible, encoded by WP_016135548.1.
- H2O + Isomaltose, Brachiose → 2 D-glucose in the cytosol. Isomaltose 6-alpha-D-glucanohydrolase (EC 3.2.1.10), encoded by WP_033659764.1 or KQ1_RS20090.
- H2O + maltoheptaose → D-glucose + Maltohexaose in the cytosol. Maltodextrin glucosidase (maltoheptaose) (EC 3.2.1.1), encoded by WP_033659764.1 or KQ1_RS20090.
- H2O + Maltohexaose → D-glucose + maltopentaose in the cytosol. Maltodextrin glucosidase (maltohexaose) (EC 3.2.1.1), encoded by KQ1_RS20090 or WP_033659764.1.
- H2O + maltopentaose → D-glucose + Maltotetraose in the cytosol. Maltodextrin glucosidase (maltopentaose) (EC 3.2.1.1), encoded by WP_033659764.1 or KQ1_RS20090.
- H2O + Maltotetraose → D-glucose + maltotriose in the cytosol. Maltodextrin glucosidase (maltotetraose) (EC 3.2.1.1), encoded by KQ1_RS20090 or WP_033659764.1.
- H2O + maltotriose → D-glucose + Maltose in the cytosol. Maltodextrin Glucosidase (Maltotriose) (EC 3.2.1.20), encoded by KQ1_RS20090 or WP_033659764.1.
- H2O + Maltose → 2 D-glucose in the cytosol. Alpha-Glucosidase (EC 3.2.1.20), encoded by (WP_033659764.1 or KQ1_RS20090) or (WP_016133519.1 or KQ1_RS01855).
- Acetyl-CoA + Maltose ⇌ Acetyl-maltose + CoA in the cytosol. maltose O-acetyltransferase (EC 2.3.1.79), encoded by (KQ1_RS23325 or WP_016135465.1 or KQ1_RS16615 or WP_000845606.1) or (KQ1_RS12290 or KQ1_RS17095).
- H2O + alpha,alpha-Trehalose 6-phosphate → D-Glucose 6-phosphate + D-glucose in the cytosol. trehalose-6-phosphate hydrolase (EC 3.2.1.93), encoded by KQ1_RS02915.

Genes: KQ1_RS04640, KQ1_RS18675, WP_016135214.1, KQ1_RS20090, WP_033659764.1, KQ1_RS22970, WP_016135022.1, KQ1_RS16690, WP_016135548.1, KQ1_RS24410, KQ1_RS24415, WP_016133519.1, KQ1_RS01855, KQ1_RS23325, WP_016135465.1, KQ1_RS16615, WP_000845606.1, KQ1_RS12290, KQ1_RS17095, WP_016089360.1, KQ1_RS23465, WP_000658380.1, KQ1_RS02750, KQ1_RS02915